Cardiolipin Biosynthesis CL(16:1(9Z)/16:0/18:1(9Z)/16:1(9Z)) (SMP0092975, PW093996)

Organism: Rattus norvegicus
Category: Metabolite Pathway / Metabolic

Description
Cardiolipin (CL) is an important component of the inner mitochondrial membrane where it constitutes about 20% of the total lipid composition. It is essential for the optimal function of numerous enzymes that are involved in mitochondrial energy metabolism (Wikipedia). Cardiolipin biosynthesis occurs mainly in the mitochondria, but there also exists an alternative synthesis route for CDP-diacylglycerol that takes place in the endoplasmic reticulum. This second route may supplement this pathway. All membrane-localized enzymes are coloured dark green in the image. First, dihydroxyacetone phosphate (or glycerone phosphate) from glycolysis is used by the cytosolic enzyme glycerol-3-phosphate dehydrogenase [NAD(+)] to synthesize sn-glycerol 3-phosphate. Second, the mitochondrial outer membrane enzyme glycerol-3-phosphate acyltransferase esterifies an acyl-group to the sn-1 position of sn-glycerol 3-phosphate to form 1-acyl-sn-glycerol 3-phosphate (lysophosphatidic acid or LPA). Third, the enzyme 1-acyl-sn-glycerol-3-phosphate acyltransferase converts LPA into phosphatidic acid (PA or 1,2-diacyl-sn-glycerol 3-phosphate) by esterifying an acyl-group to the sn-2 position of the glycerol backbone. PA is then transferred to the inner mitochondrial membrane to continue cardiolipin synthesis. Fourth, magnesium-dependent phosphatidate cytidylyltransferase catalyzes the conversion of PA into CDP-diacylglycerol. Fifth, CDP-diacylglycerol--glycerol-3-phosphate 3-phosphatidyltransferase synthesizes phosphatidylglycerophosphate (PGP). Sixth, phosphatidylglycerophosphatase and protein-tyrosine phosphatase dephosphorylates PGP to form phosphatidylglycerol (PG). Last, cardiolipin synthase catalyzes the synthesis of cardiolipin by transferring a phosphatidyl group from a second CDP-diacylglycerol to PG. It requires a divalent metal cation cofactor.

Steps
1. NADH + Dihydroxyacetone phosphate + Hydrogen Ion => NAD + Glycerol 3-phosphate; catalyst: Glycerol-3-phosphate dehydrogenase [NAD(+)], cytoplasmic (Gpd1l)
2. Palmitoleyl-CoA + Glycerol 3-phosphate => Coenzyme A + LPA(16:1(9Z)/0:0); catalyst: Glycerol-3-phosphate acyltransferase 2, mitochondrial (Gpat2)
3. LPA(16:1(9Z)/0:0) + Palmityl-CoA => Coenzyme A + PA(16:1(9Z)/16:0); catalyst: 1-acylglycerol-3-phosphate O-acyltransferase 1
4. Transport: PA(16:1(9Z)/16:0) [Mitochondrial Outer Membrane] => PA(16:1(9Z)/16:0) [Mitochondrial Inner Membrane]
5. Cytidine triphosphate + PA(16:1(9Z)/16:0) => CDP-DG(16:1(9Z)/16:0) + Pyrophosphate; catalyst: Phosphatidate cytidylyltransferase (Cds2); EC 2.7.7.41
6. CDP-DG(16:1(9Z)/16:0) + Glycerol 3-phosphate => Cytidine monophosphate + PGP(16:1(9Z)/16:0); catalyst: CDP-diacylglycerol--glycerol-3-phosphate 3-phosphatidyltransferase (Pgs1); EC 2.7.8.5
7. PGP(16:1(9Z)/16:0) + Water => PG(16:1(9Z)/16:0) + Phosphate; catalyst: Phosphatidylglycerophosphatase and protein-tyrosine phosphatase 1 (Ptpmt1)
8. PG(16:1(9Z)/16:0) + CDP-DG(18:1(9Z)/16:1(9Z)) => Cytidine monophosphate + CL(16:1(9Z)/16:0/18:1(9Z)/16:1(9Z)); catalyst: Cardiolipin synthase (CMP-forming) (Crls1)

Linked pathways
Glycolysis via Dihydroxyacetone phosphate

Proteins
Phosphatidate cytidylyltransferase (Cds2, G3V8W2); Phosphatidylglycerophosphatase and protein-tyrosine phosphatase 1 (Ptpmt1, G3V7B6); CDP-diacylglycerol--glycerol-3-phosphate 3-phosphatidyltransferase (Pgs1, D4A5W8); Cardiolipin synthase (CMP-forming) (Crls1, Q5U2V5); Glycerol-3-phosphate dehydrogenase [NAD(+)] (Gpd1l, D3ZAP9); Glycerol-3-phosphate acyltransferase 2, mitochondrial (Gpat2, D3ZI76); 1-acylglycerol-3-phosphate O-acyltransferase 1

Metabolites
CDP-DG(16:1(9Z)/16:0); CDP-DG(18:1(9Z)/16:1(9Z)); CL(16:1(9Z)/16:0/18:1(9Z)/16:1(9Z)); Coenzyme A; Cytidine monophosphate; Cytidine triphosphate; Dihydroxyacetone phosphate; Glycerol 3-phosphate; Hydrogen Ion; LPA(16:1(9Z)/0:0); NAD; NADH; PA(16:1(9Z)/16:0); PG(16:1(9Z)/16:0); PGP(16:1(9Z)/16:0); Palmitoleyl-CoA; Palmityl-CoA; Phosphate; Pyrophosphate; Water

References
PMID 15057822, PMID 22673903, PMID 15489334, PMID 15632090